Pathway: Homologous recombination - Sphingomonas sp. MM-1
KEGG pathway sphm03440
Organism: Sphingomonas sp. MM-1 (Prokaryotes > Bacteria > Alphaproteobacteria > Sphingomonas)
Derived from the reference map by orthology, which does not show that the pathway is active here.
Class: Genetic Information Processing > Replication and repair

[Genes]
G432_09625: single-stranded-DNA-specific exonuclease RecJ [K07462; EC 3.1.-.-]
G432_19195: single-stranded DNA-binding protein [K03111]
G432_10145: single stranded DNA-binding protein [K03111]
G432_18905: ssDNA-binding protein [K03111]
G432_14895: single-strand binding protein [K03111]
G432_21160: single-strand binding protein/primosomal replication protein n [K03111]
recF (G432_11610): recombination protein F [K03629]
recO (G432_14340): DNA repair protein RecO [K03584]
recR (G432_02990): recombination protein RecR [K06187]
recA (G432_18050): recombinase A [K03553]
G432_11300: DNA polymerase I [K02335; EC 2.7.7.7]
ruvA (G432_11960): Holliday junction DNA helicase RuvA [K03550]
ruvB (G432_11975): Holliday junction DNA helicase RuvB [K03551; EC 5.6.2.4]
ruvC (G432_11955): Holliday junction resolvase [K01159; EC 3.1.21.10]
G432_03855: DEAD/DEAH box helicase [K03655; EC 5.6.2.4]
G432_15975: DNA polymerase III subunit alpha [K02337; EC 2.7.7.7]
G432_11650: DNA polymerase III subunit beta [K02338; EC 2.7.7.7]
G432_03745: DNA polymerase III subunits gamma and tau [K02343; EC 2.7.7.7]
G432_10090: DNA polymerase III subunit delta [K02340; EC 2.7.7.7]
G432_00625: DNA polymerase III subunit delta' [K02341; EC 2.7.7.7]
G432_10235: DNA polymerase III subunit epsilon [K02342; EC 2.7.7.7]
G432_12280: exonuclease [K02342; EC 2.7.7.7]
G432_02860: DNA polymerase III chi subunit, HolC [K02339; EC 2.7.7.7]
G432_04895: primosome assembly protein PriA [K04066; EC 5.6.2.4]
